Peptidoglycan biosynthesis in Hyphomicrobium denitrificans ATCC 51888
Subsystem of KBase model GCF_000143145.1, a genome-scale metabolic model of Hyphomicrobium denitrificans ATCC 51888. It holds 7 reactions and 6 genes.
The model file names no subsystems; reactions are grouped by the subsystem or pathway that their identifiers have in BiGG, VMH, KEGG or MetaCyc, so a group may be only a fragment of its pathway.

1. Undecaprenyl-diphosphate phosphohydrolase (rxn03901_c0), EC 3.6.1.27
   H2O + Bactoprenyl diphosphate => Phosphate + 2 H+ + Undecaprenylphosphate  (cytosol)
   Genes: HDEN_RS01920
   KEGG R05627

2. UDPMurAc(oyl-L-Ala-D-gamma-Glu-L-Lys-D-Ala-D-Ala):undecaprenyl-phosphate phospho-N-acetylmuramoyl-pentapeptide-transferase (rxn03903_c0), EC 2.7.8.13
   Undecaprenylphosphate + UDPMurAc(oyl-L-Ala-D-gamma-Glu-L-Lys-D-Ala-D-Ala) <=> UMP + MurAc(oyl-L-Ala-D-gamma-Glu-L-Lys-D-Ala-D-Ala)-diphospho- undecaprenol  (cytosol)
   Genes: HDEN_RS01155
   KEGG R05629

3. UDP-N-acetylmuramoyl-L-alanyl-gamma-D-glutamyl-meso-2,6-diaminopimeloyl-D-alanyl-D-alanine:undecaprenyl-phosphate phospho-N-acetylmuramoyl-pentapeptide-transferase (rxn03904_c0), EC 2.7.8.13
   Undecaprenylphosphate + UDP-N-acetylmuramoyl-L-alanyl-D-glutamyl-6-carboxy-L-lysyl-D-alanyl- D-alanine <=> UMP + Undecaprenyl-diphospho-N-acetylmuramoyl-L-alanyl-D-glutamyl-meso-2-6-diaminopimeloyl-D-alanyl-D-alanine  (cytosol)
   Genes: HDEN_RS01155
   KEGG R05630

4. UDP-N-acetyl-D-glucosamine:undecaprenyl-diphospho-N-acetylmuramoyl-L-alanyl-gamma-D-glutamyl-meso-2,6-diaminopimeloyl-D-alanyl-D-alanine 4-beta-N-acetylglucosaminlytransferase (rxn03408_c0), EC 2.4.1.227
   UDP-N-acetylglucosamine + Undecaprenyl-diphospho-N-acetylmuramoyl-L-alanyl-D-glutamyl-meso-2-6-diaminopimeloyl-D-alanyl-D-alanine <=> UDP + Undecaprenyl-diphospho-N-acetylmuramoyl--N-acetylglucosamine-L-ala-D-glu-meso-2-6-diaminopimeloyl-D-ala-D-ala  (cytosol)
   Genes: HDEN_RS01170
   KEGG R05032

5. Undecaprenyl-diphospho-N-acetylmuramoyl-(N-acetylglucosamine)- (rxn03409_c0), EC 6.3.1.2
   ATP + NH3 + Undecaprenyl-diphospho-N-acetylmuramoyl--N-acetylglucosamine-L-ala-D-glu-meso-2-6-diaminopimeloyl-D-ala-D-ala => ADP + Phosphate + H+ + Undecaprenyl-diphospho-N-acetylmuramoyl-(N-acetylglucosamine)-L-alanyl-D-glutaminyl-meso-2,6-diaminopimeloyl-D-alanyl-D-alanine  (cytosol)
   Genes: HDEN_RS10945 and HDEN_RS03790 and HDEN_RS02530

6. UDP-N-acetyl-D-glucosamine:N-acetyl-alpha-D-muramyl(oyl-L-Ala-gamma-D-Glu-L-Lys-D-Ala-D-Ala)-diphosphoundecaprenol 4-beta-N-acetylglucosaminlytransferase (rxn03933_c0), EC 2.4.1.227
   UDP-N-acetylglucosamine + MurAc(oyl-L-Ala-D-gamma-Glu-L-Lys-D-Ala-D-Ala)-diphospho- undecaprenol <=> UDP + Undecaprenyl-diphospho-N-acetylmuramoyl-(N-acetylglucosamine)-L-alanyl-gamma-D-glutamyl-L-lysyl-D-alanyl-D-alanine  (cytosol)
   Genes: HDEN_RS01170
   KEGG R05662

7. Undecaprenyl-diphospho-N-acetylmuramoyl-(N-acetylglucosamine)-L-alanyl-gamma-D-glutamyl-L-lysyl-D-alanyl-D-alanine:ammonia ligase (ADP-forming) (rxn03407_c0), EC 6.3.5.-
   ATP + NH3 + Undecaprenyl-diphospho-N-acetylmuramoyl-(N-acetylglucosamine)-L-alanyl-gamma-D-glutamyl-L-lysyl-D-alanyl-D-alanine => ADP + Phosphate + H+ + Undecaprenyl-diphospho-N-acetylmuramoyl-(N-acetylglucosamine)-L-alanyl-D-isoglutaminyl-L-lysyl-D-alanyl-D-alanine  (cytosol)
   Genes: HDEN_RS10945 and HDEN_RS03790 and HDEN_RS02530
   KEGG R05030